AGORA2 Salmonella enterica subsp enterica serovar Typhi str Ty2: Selenoamino acid metabolism
Organism: Salmonella enterica subsp enterica serovar Typhi str Ty2
3 reactions and 5 genes.

reaction | equation | compartment | EC | gene rule | PMID
Se-Adenosylselenohomocysteine Hydrolase | H2O + Se-Adenosylselenohomocysteine => Adenosine + Selenohomocysteine | cytosol | 3.3.1.1 | WP_001007162.1 | -
Selenophosphate Synthase | ATP + H2O + Selenide => AMP + phosphate + Selenophosphate | cytosol | 2.7.9.3 | T_RS06015 or (WP_000205251.1 or WP_000434523.1) | -
selenocysteine synthase | Selenophosphate + L-Seryl-tRNA(Sec) => H+ + phosphate + L-Selenocysteinyl-tRNA(Sec) | cytosol | 2.9.1.1 | WP_000933982.1 | -

Genes: WP_001007162.1, WP_000933982.1, T_RS06015, WP_000205251.1, WP_000434523.1